# Biosynthesis of secondary metabolites - Burkholderia stagnalis (part 3 of 3)
KEGG pathway bstg01110
Organism: Burkholderia stagnalis (Prokaryotes > Bacteria > Betaproteobacteria > Burkholderia)
The steps and any description are KEGG's general ones. This genome's genes are matched to them by orthology.

[Further reactions]
N-Acetyl-L-glutamate 5-semialdehyde <=> N-Acetyl-L-glutamate 5-phosphate. N-Acetyl-L-glutamate 5-semialdehyde + Orthophosphate + NADP+ <=> N-Acetyl-L-glutamate 5-phosphate + NADPH + H+ (R03443, EC 1.2.1.38). Catalysed by N-acetyl-gamma-glutamyl-phosphate reductase: WT74_01510, WT74_21130.
S-Adenosylmethioninamine + Putrescine <=> Spermidine. S-Adenosylmethioninamine + Putrescine <=> 5'-Methylthioadenosine + Spermidine (R01920, EC 2.5.1.16). Catalysed by spermidine synthase: WT74_03130, WT74_18465, WT74_29610.
L-Ornithine <=> L-Proline. L-Ornithine <=> L-Proline + Ammonia (R00671, EC 4.3.1.12). Catalysed by ornithine cyclodeaminase: WT74_21255, WT74_22065.
sn-Glycerol 3-phosphate <=> Glycerone phosphate. sn-Glycerol 3-phosphate + NAD+ <=> Glycerone phosphate + NADH + H+ (R00842, EC 1.1.1.94). Catalysed by glycerol-3-phosphate dehydrogenase (NAD(P)+): WT74_15105.
sn-Glycerol 3-phosphate <=> Glycerone phosphate. sn-Glycerol 3-phosphate + NADP+ <=> Glycerone phosphate + NADPH + H+ (R00844, EC 1.1.1.94). Catalysed by glycerol-3-phosphate dehydrogenase (NAD(P)+): WT74_15105.
sn-Glycerol 3-phosphate <=> Glycerone phosphate. sn-Glycerol 3-phosphate + FAD <=> Glycerone phosphate + FADH2 (R00848, EC 1.1.5.3). Catalysed by glycerol-3-phosphate dehydrogenase: WT74_14220; glycerol-3-phosphate dehydrogenase subunit C: WT74_23345.
sn-Glycerol 3-phosphate <=> 1-Acyl-sn-glycerol 3-phosphate. Acyl phosphate + sn-Glycerol 3-phosphate <=> 1-Acyl-sn-glycerol 3-phosphate + Orthophosphate (R12241, EC 2.3.1.275). Catalysed by acyl phosphate:glycerol-3-phosphate acyltransferase: WT74_13630.
D-Ribulose 5-phosphate <=> D-Xylulose 5-phosphate (R01529, EC 5.1.3.1). Catalysed by ribulose-phosphate 3-epimerase: WT74_02605.
2-Polyprenyl-6-methoxyphenol <=> 2-Polyprenyl-6-methoxy-1,4-benzoquinone. 2-Polyprenyl-6-methoxyphenol + Oxygen <=> 2-Polyprenyl-6-methoxy-1,4-benzoquinone + H2O (R08773, EC 1.14.13.-). Catalysed by 2-octaprenyl-6-methoxyphenol hydroxylase: WT74_03405.
2-Polyprenyl-6-methoxy-1,4-benzoquinone <=> 2-Polyprenyl-3-methyl-6-methoxy-1,4-benzoquinone. 2-Polyprenyl-6-methoxy-1,4-benzoquinone + S-Adenosyl-L-methionine <=> 2-Polyprenyl-3-methyl-6-methoxy-1,4-benzoquinone + S-Adenosyl-L-homocysteine (R08774). Catalysed by demethylmenaquinone methyltransferase / 2-methoxy-6-polyprenyl-1,4-benzoquinol methylase: WT74_14475.
2-Polyprenyl-3-methyl-6-methoxy-1,4-benzoquinone <=> 2-Polyprenyl-3-methyl-5-hydroxy-6-methoxy-1,4-benzoquinone. 2-Polyprenyl-3-methyl-6-methoxy-1,4-benzoquinone + Reduced acceptor + Oxygen <=> 2-Polyprenyl-3-methyl-5-hydroxy-6-methoxy-1,4-benzoquinone + Acceptor + H2O (R08775, EC 1.14.13.-). Catalysed by 3-demethoxyubiquinol 3-hydroxylase: WT74_02690.
D-Fructose 6-phosphate <=> D-Fructose 1,6-bisphosphate. ATP + D-Fructose 6-phosphate <=> ADP + D-Fructose 1,6-bisphosphate (R00756, EC 2.7.1.11). Catalysed by 6-phosphofructokinase 2: WT74_27075.
D-Fructose 1,6-bisphosphate <=> Glycerone phosphate + D-Glyceraldehyde 3-phosphate (R01068, EC 4.1.2.13). Catalysed by fructose-bisphosphate aldolase, class I: WT74_30475; fructose-bisphosphate aldolase, class II: WT74_13945.
D-Glyceraldehyde 3-phosphate <=> Glycerone phosphate (R01015, EC 5.3.1.1). Catalysed by triosephosphate isomerase (TIM): WT74_11910.
D-Glyceraldehyde 3-phosphate <=> 3-Phospho-D-glyceroyl phosphate. D-Glyceraldehyde 3-phosphate + Orthophosphate + NAD+ <=> 3-Phospho-D-glyceroyl phosphate + NADH + H+ (R01061, EC 1.2.1.12). Catalysed by glyceraldehyde 3-phosphate dehydrogenase (phosphorylating): gapA (WT74_03140).
D-Glyceraldehyde 3-phosphate + D-Fructose 6-phosphate <=> D-Erythrose 4-phosphate + D-Xylulose 5-phosphate. D-Fructose 6-phosphate + D-Glyceraldehyde 3-phosphate <=> D-Erythrose 4-phosphate + D-Xylulose 5-phosphate (R01067, EC 2.2.1.1). Catalysed by transketolase: WT74_03135.
D-Glyceraldehyde 3-phosphate + Sedoheptulose 7-phosphate <=> D-Xylulose 5-phosphate + D-Ribose 5-phosphate. Sedoheptulose 7-phosphate + D-Glyceraldehyde 3-phosphate <=> D-Ribose 5-phosphate + D-Xylulose 5-phosphate (R01641, EC 2.2.1.1). Catalysed by transketolase: WT74_03135.
D-Ribose 5-phosphate <=> 5-Phospho-alpha-D-ribose 1-diphosphate. ATP + D-Ribose 5-phosphate <=> AMP + 5-Phospho-alpha-D-ribose 1-diphosphate (R01049, EC 2.7.6.1). Catalysed by ribose-phosphate pyrophosphokinase: WT74_14855.
D-Ribose 5-phosphate <=> D-Ribulose 5-phosphate (R01056, EC 5.3.1.6). Catalysed by ribose 5-phosphate isomerase A: WT74_08025.
D-Glyceraldehyde 3-phosphate + Sedoheptulose 7-phosphate <=> D-Erythrose 4-phosphate + D-Fructose 6-phosphate. Sedoheptulose 7-phosphate + D-Glyceraldehyde 3-phosphate <=> D-Erythrose 4-phosphate + D-Fructose 6-phosphate (R08575, EC 2.2.1.2). Catalysed by transaldolase: WT74_12340.
D-Fructose 6-phosphate <=> D-Fructose 1,6-bisphosphate. D-Fructose 1,6-bisphosphate + H2O <=> D-Fructose 6-phosphate + Orthophosphate (R00762, EC 3.1.3.11). Catalysed by fructose-1,6-bisphosphatase I: WT74_04985.
L-2-Aminoadipate <=> 2-Oxoadipate. L-2-Aminoadipate + 2-Oxoglutarate <=> 2-Oxoadipate + L-Glutamate (R01939, EC 2.6.1.39). Catalysed by 2-aminoadipate transaminase: WT74_03860, WT74_12405, WT74_21745.
2-Oxoadipate <=> Glutaryl-CoA. 2-Oxoadipate + CoA + NAD+ <=> Glutaryl-CoA + CO2 + NADH + H+ (R01933, EC 1.2.1.-). Catalysed by dihydrolipoyl dehydrogenase: WT74_07630, WT74_11155, WT74_18540; 2-oxoglutarate dehydrogenase E2 component (dihydrolipoamide succinyltransferase): WT74_07625.
Glutaryl-CoA <=> Crotonoyl-CoA. Glutaryl-CoA + Electron-transferring flavoprotein <=> Crotonoyl-CoA + Reduced electron-transferring flavoprotein + CO2 (R02488, EC 1.3.8.6). Catalysed by glutaryl-CoA dehydrogenase: WT74_03975.
Indole <=> L-Tryptophan. L-Serine + Indole <=> L-Tryptophan + H2O (R00674, EC 4.2.1.20). Catalysed by tryptophan synthase alpha chain: WT74_24245; tryptophan synthase beta chain: WT74_24235.
S-Adenosyl-L-methionine <=> S-Adenosylmethioninamine. S-Adenosyl-L-methionine + H+ <=> S-Adenosylmethioninamine + CO2 (R00178, EC 4.1.1.50). Catalysed by S-adenosylmethionine decarboxylase: WT74_17760, WT74_29590.
L-Arginine <=> Urea + L-Ornithine. L-Arginine + H2O <=> L-Ornithine + Urea (R00551, EC 3.5.3.1). Catalysed by arginase: WT74_01420.
Urea <=> Urea-1-carboxylate. ATP + Urea + HCO3- <=> ADP + Orthophosphate + Urea-1-carboxylate (R00774, EC 6.3.4.6). Catalysed by urea/guanidine carboxylase: WT74_18115.
Urea-1-carboxylate <=> CO2. Urea-1-carboxylate + H2O <=> 2 CO2 + 2 Ammonia (R00005, EC 3.5.1.54). Catalysed by allophanate hydrolase: WT74_18120.
L-Arginine <=> L-Citrulline. L-Arginine + H2O <=> L-Citrulline + Ammonia (R00552, EC 3.5.3.6). Catalysed by arginine deiminase: WT74_28285.
L-Arginine <=> Agmatine. L-Arginine <=> Agmatine + CO2 (R00566, EC 4.1.1.19). Catalysed by arginine decarboxylase: WT74_13030, WT74_29760.
Agmatine <=> Putrescine. Agmatine + H2O <=> Putrescine + Urea (R01157, EC 3.5.3.11). Catalysed by agmatinase: WT74_06425.
Agmatine <=> N-Carbamoylputrescine. Agmatine + H2O <=> N-Carbamoylputrescine + Ammonia (R01416, EC 3.5.3.12). Catalysed by agmatine deiminase: WT74_08340.
Prephenate <=> 3-(4-Hydroxyphenyl)pyruvate. Prephenate + NAD+ <=> 3-(4-Hydroxyphenyl)pyruvate + CO2 + NADH + H+ (R01728, EC 1.3.1.12). Catalysed by prephenate dehydrogenase: WT74_05210.
Isocitrate <=> Oxalosuccinate. Isocitrate + NADP+ <=> Oxalosuccinate + NADPH + H+ (R01899, EC 1.1.1.42). Catalysed by isocitrate dehydrogenase: WT74_13465, WT74_13470.
Oxalosuccinate <=> 2-Oxoglutarate. Oxalosuccinate <=> 2-Oxoglutarate + CO2 (R00268, EC 1.1.1.42). Catalysed by isocitrate dehydrogenase: WT74_13465, WT74_13470.
(S)-Malate <=> Oxaloacetate. (S)-Malate + Quinone <=> Oxaloacetate + Hydroquinone (R00361, EC 1.1.5.4). Catalysed by malate dehydrogenase (quinone): WT74_21230.
(S)-Malate <=> Fumarate. (S)-Malate <=> Fumarate + H2O (R01082, EC 4.2.1.2). Catalysed by fumarate hydratase, class I: WT74_11595; fumarate hydratase, class II: WT74_05475.
D-Glucose 1-phosphate <=> alpha-D-Glucose 6-phosphate (R00959, EC 5.4.2.2). Catalysed by phosphomannomutase / phosphoglucomutase: WT74_04395.
alpha-D-Glucose 6-phosphate <=> beta-D-Glucose 6-phosphate (R02739, EC 5.3.1.9). Catalysed by glucose-6-phosphate isomerase: WT74_07795, WT74_10015.
beta-D-Glucose 6-phosphate <=> D-Glucono-1,5-lactone 6-phosphate. beta-D-Glucose 6-phosphate + NADP+ <=> D-Glucono-1,5-lactone 6-phosphate + NADPH + H+ (R02736, EC 1.1.1.363, 1.1.1.49). Catalysed by glucose-6-phosphate 1-dehydrogenase: WT74_04690, WT74_07785.
D-Glucono-1,5-lactone 6-phosphate <=> 6-Phospho-D-gluconate. D-Glucono-1,5-lactone 6-phosphate + H2O <=> 6-Phospho-D-gluconate (R02035, EC 3.1.1.31). Catalysed by 6-phosphogluconolactonase: WT74_04685; 6-phosphogluconolactonase: WT74_11430, WT74_12275.
6-Phospho-D-gluconate <=> D-Ribulose 5-phosphate. 6-Phospho-D-gluconate + NADP+ <=> D-Ribulose 5-phosphate + CO2 + NADPH + H+ (R01528, EC 1.1.1.44). Catalysed by 6-phosphogluconate dehydrogenase: WT74_23890.
6-Phospho-D-gluconate <=> D-Ribulose 5-phosphate. 6-Phospho-D-gluconate + NAD+ <=> D-Ribulose 5-phosphate + CO2 + NADH + H+ (R10221, EC 1.1.1.343). Catalysed by 6-phosphogluconate dehydrogenase: WT74_23890.
beta-D-Glucose 6-phosphate <=> D-Glucono-1,5-lactone 6-phosphate. beta-D-Glucose 6-phosphate + NAD+ <=> D-Glucono-1,5-lactone 6-phosphate + NADH + H+ (R10907, EC 1.1.1.363). Catalysed by glucose-6-phosphate 1-dehydrogenase: WT74_04690, WT74_07785.
alpha-D-Glucose 6-phosphate <=> beta-D-Fructose 6-phosphate (R02740, EC 5.3.1.9). Catalysed by glucose-6-phosphate isomerase: WT74_07795, WT74_10015.
alpha-D-Glucose 6-phosphate <=> D-Fructose 6-phosphate (R13199, EC 5.3.1.9). Catalysed by glucose-6-phosphate isomerase: WT74_07795, WT74_10015.
D-Glucose 1-phosphate <=> D-Glucose 6-phosphate (R08639, EC 5.4.2.2). Catalysed by phosphomannomutase / phosphoglucomutase: WT74_04395.
D-Glucose 6-phosphate <=> D-Glucose. ATP + D-Glucose <=> ADP + D-Glucose 6-phosphate (R00299, EC 2.7.1.2). Catalysed by glucokinase: WT74_04680, WT74_21990.
D-Glucose <=> D-Glucono-1,5-lactone. D-Glucose + Quinone <=> D-Glucono-1,5-lactone + Hydroquinone (R00305, EC 1.1.5.9). Catalysed by glucose dehydrogenase: WT74_27740.
D-Gluconic acid <=> 6-Phospho-D-gluconate. ATP + D-Gluconic acid <=> ADP + 6-Phospho-D-gluconate (R01737, EC 2.7.1.12). Catalysed by gluconokinase: WT74_03260.
D-Glucose 6-phosphate <=> D-Fructose 6-phosphate (R00771, EC 5.3.1.9). Catalysed by glucose-6-phosphate isomerase: WT74_07795, WT74_10015.
1D-myo-Inositol 3-phosphate <=> myo-Inositol. 1D-myo-Inositol 3-phosphate + H2O <=> myo-Inositol + Orthophosphate (R01187, EC 3.1.3.25). Catalysed by myo-inositol-1(or 4)-monophosphatase: WT74_10900.
myo-Inositol <=> 2,4,6/3,5-Pentahydroxycyclohexanone. myo-Inositol + NAD+ <=> 2,4,6/3,5-Pentahydroxycyclohexanone + NADH + H+ (R01183, EC 1.1.1.18). Catalysed by myo-inositol 2-dehydrogenase / D-chiro-inositol 1-dehydrogenase: WT74_07205.
L-Homoserine <=> O-Succinyl-L-homoserine. Succinyl-CoA + L-Homoserine <=> CoA + O-Succinyl-L-homoserine (R01777, EC 2.3.1.46). Catalysed by homoserine O-acetyltransferase/O-succinyltransferase: metX (WT74_16335).
Succinate <=> Succinyl-CoA. ATP + Succinate + CoA <=> ADP + Orthophosphate + Succinyl-CoA (R00405, EC 6.2.1.5). Catalysed by succinyl-CoA synthetase alpha subunit: WT74_14040; succinyl-CoA synthetase beta subunit: sucC (WT74_14045).
Succinate <=> Fumarate. Quinone + Succinate <=> Hydroquinone + Fumarate (R02164, EC 1.3.5.1). Catalysed by succinate dehydrogenase flavoprotein subunit: WT74_24010; succinate dehydrogenase iron-sulfur subunit: sdhB (WT74_24015); succinate dehydrogenase cytochrome b subunit: WT74_24000; succinate dehydrogenase membrane anchor subunit: WT74_24005.
Succinate <=> Succinyl-CoA. Succinyl-CoA + Acetate <=> Acetyl-CoA + Succinate (R10343, EC 2.8.3.18). Catalysed by succinyl-CoA:acetate CoA-transferase: WT74_25040.
L-Threonine <=> Glycine. L-Threonine <=> Glycine + Acetaldehyde (R00751, EC 4.1.2.48). Catalysed by threonine aldolase: WT74_32130.
L-Threonine <=> 2-Oxobutanoate. L-Threonine <=> 2-Oxobutanoate + Ammonia (R00996, EC 4.3.1.19). Catalysed by threonine dehydratase: WT74_10200, WT74_14495; L-serine/L-threonine ammonia-lyase: WT74_06480.
beta-Citronellol <=> (R)-(+)-Citronellal. beta-Citronellol + NAD+ <=> (R)-(+)-Citronellal + NADH + H+ (R10125, EC 1.1.1.-). Catalysed by citronellol/citronellal dehydrogenase: WT74_19590.
Penicillin <=> 6-Aminopenicillanate. Penicillin + H2O <=> Carboxylate + 6-Aminopenicillanate (R02170, EC 3.5.1.11). Catalysed by penicillin G amidase: WT74_27330.
Penicillin <=> Penicilloic acid. Penicillin + H2O <=> Penicilloic acid (R06363, EC 3.5.2.6). Catalysed by beta-lactamase class A: WT74_27960, WT74_29835.
Fe-coproporphyrin III <=> Coproporphyrin III. Fe-coproporphyrin III + 2 H+ <=> Coproporphyrin III + Fe2+ (R11329, EC 4.99.1.9). Catalysed by protoporphyrin/coproporphyrin ferrochelatase: WT74_03640.
Aminofructose 6-phosphate <=> Iminoerythrose 4-phosphate. Aminofructose 6-phosphate + D-Ribose 5-phosphate <=> Iminoerythrose 4-phosphate + Sedoheptulose 7-phosphate (R06590, EC 2.2.1.1). Catalysed by transketolase: WT74_03135.
AMP <=> ADP. ATP + AMP <=> 2 ADP (R00127, EC 2.7.4.3). Catalysed by adenylate kinase: WT74_13585.
IMP <=> 1-(5'-Phosphoribosyl)-5-formamido-4-imidazolecarboxamide. IMP + H2O <=> 1-(5'-Phosphoribosyl)-5-formamido-4-imidazolecarboxamide (R01127, EC 3.5.4.10). Catalysed by phosphoribosylaminoimidazolecarboxamide formyltransferase / IMP cyclohydrolase: purH (WT74_03390).
IMP <=> Xanthosine 5'-phosphate. IMP + NAD+ + H2O <=> Xanthosine 5'-phosphate + NADH + H+ (R01130, EC 1.1.1.205). Catalysed by IMP dehydrogenase: WT74_10385.
Xanthosine 5'-phosphate <=> Xanthine. Xanthosine 5'-phosphate + Diphosphate <=> Xanthine + 5-Phospho-alpha-D-ribose 1-diphosphate (R02142, EC 2.4.2.8). Catalysed by hypoxanthine phosphoribosyltransferase: WT74_02890.
Xanthosine 5'-phosphate <=> Xanthosine. Xanthosine 5'-phosphate + H2O <=> Xanthosine + Orthophosphate (R02719, EC 3.1.3.5). Catalysed by 5'/3'-nucleotidase: WT74_09565, WT74_21305.
Xanthosine <=> Xanthine. Xanthosine + Orthophosphate <=> Xanthine + alpha-D-Ribose 1-phosphate (R02297, EC 2.4.2.1). Catalysed by purine/pyrimidine-nucleoside phosphorylase: WT74_27700.
L-Asparagine <=> L-Aspartate. L-Asparagine + H2O <=> L-Aspartate + Ammonia (R00485, EC 3.5.1.1). Catalysed by L-asparaginase: WT74_09840; L-asparaginase / beta-aspartyl-peptidase: WT74_25210.
Sulfate <=> Adenylyl sulfate. ATP + Sulfate <=> Diphosphate + Adenylyl sulfate (R00529, EC 2.7.7.4). Catalysed by sulfate adenylyltransferase subunit 1: WT74_13230; sulfate adenylyltransferase subunit 2: WT74_13235.
L-Asparagine <=> L-Aspartate. ATP + L-Aspartate + L-Glutamine + H2O <=> AMP + Diphosphate + L-Asparagine + L-Glutamate (R00578, EC 6.3.5.4). Catalysed by asparagine synthase (glutamine-hydrolysing): WT74_27500, WT74_29290.
N-Acetylornithine <=> L-Ornithine. N-Acetylornithine + H2O <=> Acetate + L-Ornithine (R00669, EC 3.5.1.16). Catalysed by acetylornithine deacetylase: WT74_10195.
Ethanol <=> Acetaldehyde. Ethanol + NADP+ <=> Acetaldehyde + NADPH + H+ (R00746, EC 1.1.1.2). Catalysed by alcohol dehydrogenase (NADP+): WT74_16365.
Ethanol <=> Acetaldehyde. Ethanol + NAD+ <=> Acetaldehyde + NADH + H+ (R00754, EC 1.1.1.1). Catalysed by S-(hydroxymethyl)glutathione dehydrogenase / alcohol dehydrogenase: WT74_13835; alcohol dehydrogenase, propanol-preferring: WT74_26350, WT74_26510.
5-Phosphoribosylamine <=> 5-Phospho-alpha-D-ribose 1-diphosphate. 5-Phosphoribosylamine + Diphosphate + L-Glutamate <=> L-Glutamine + 5-Phospho-alpha-D-ribose 1-diphosphate + H2O (R01072, EC 2.4.2.14). Catalysed by amidophosphoribosyltransferase: WT74_24270.
L-Leucine <=> 4-Methyl-2-oxopentanoate. L-Leucine + 2-Oxoglutarate <=> 4-Methyl-2-oxopentanoate + L-Glutamate (R01090, EC 2.6.1.42). Catalysed by branched-chain amino acid aminotransferase: WT74_13970.
Butanoyl-CoA <=> Crotonoyl-CoA. Butanoyl-CoA + NAD+ <=> Crotonoyl-CoA + NADH + H+ (R01171, EC 1.3.1.44). Catalysed by enoyl-[acyl-carrier protein] reductase / trans-2-enoyl-CoA reductase (NAD+): WT74_31895.
Butanoyl-CoA <=> Crotonoyl-CoA. Butanoyl-CoA + FAD <=> FADH2 + Crotonoyl-CoA (R01175, EC 1.3.8.7). Catalysed by acyl-CoA dehydrogenase: WT74_06385, WT74_17810, WT74_20250, WT74_25475.
Phenyllactate <=> Phenylpyruvate. Phenyllactate + NAD+ <=> Phenylpyruvate + NADH + H+ (R01370, EC 1.1.1.237). Catalysed by hydroxycarboxylate dehydrogenase B: WT74_29735.
Phenyllactate <=> Phenylpyruvate. Phenyllactate + NADP+ <=> Phenylpyruvate + NADPH + H+ (R01371, EC 1.1.1.237). Catalysed by hydroxycarboxylate dehydrogenase B: WT74_29735.
alpha-D-Glucose <=> beta-D-Glucose (R01602, EC 5.1.3.3). Catalysed by aldose 1-epimerase: WT74_03065, WT74_17235.
beta-D-Glucose <=> beta-D-Glucose 6-phosphate. ATP + beta-D-Glucose <=> ADP + beta-D-Glucose 6-phosphate (R01600, EC 2.7.1.2). Catalysed by glucokinase: WT74_04680, WT74_21990.
Apo-[acyl-carrier protein] <=> Acyl-carrier protein. CoA + Apo-[acyl-carrier protein] <=> Adenosine 3',5'-bisphosphate + Acyl-carrier protein (R01625, EC 2.7.8.7). Catalysed by holo-[acyl-carrier protein] synthase: WT74_05720.
alpha-D-Glucose <=> alpha-D-Glucose 6-phosphate. ATP + alpha-D-Glucose <=> ADP + alpha-D-Glucose 6-phosphate (R01786, EC 2.7.1.2). Catalysed by glucokinase: WT74_04680, WT74_21990.
N-Acetylornithine <=> N-Acetyl-L-glutamate 5-semialdehyde. N-Acetylornithine + 2-Oxoglutarate <=> N-Acetyl-L-glutamate 5-semialdehyde + L-Glutamate (R02283, EC 2.6.1.11). Catalysed by acetylornithine/N-succinyldiaminopimelate aminotransferase: argD (WT74_13310).
Prunasin <=> Mandelonitrile. Prunasin + H2O <=> Mandelonitrile + D-Glucose (R02558, EC 3.2.1.21). Catalysed by beta-glucosidase: WT74_25395.
(R,R)-Butane-2,3-diol <=> (R)-Acetoin. (R,R)-Butane-2,3-diol + NAD+ <=> (R)-Acetoin + NADH + H+ (R02946, EC 1.1.1.4). Catalysed by (R,R)-butanediol dehydrogenase / meso-butanediol dehydrogenase / diacetyl reductase: WT74_27610.
Prunasin <=> Amygdalin. Prunasin + D-Glucose <=> Amygdalin + H2O (R02985, EC 3.2.1.21). Catalysed by beta-glucosidase: WT74_25395.
(S)-3-Hydroxybutanoyl-CoA <=> Crotonoyl-CoA. (S)-3-Hydroxybutanoyl-CoA <=> Crotonoyl-CoA + H2O (R03026, EC 4.2.1.17). Catalysed by enoyl-CoA hydratase: WT74_02645.
(S)-2-Methylbutanoyl-CoA <=> 2-Methylbut-2-enoyl-CoA. (S)-2-Methylbutanoyl-CoA + Acceptor <=> 2-Methylbut-2-enoyl-CoA + Reduced acceptor (R03172, EC 1.3.8.7). Catalysed by acyl-CoA dehydrogenase: WT74_06385, WT74_17810, WT74_20250, WT74_25475.
Links (S)-2-Methylbutanoyl-CoA and CoA. (S)-2-Methylbutanoyl-CoA + Enzyme N6-(dihydrolipoyl)lysine <=> CoA + [Dihydrolipoyllysine-residue (2-methylpropanoyl)transferase] S-(2-methylbutanoyl)dihydrolipoyllysine (R03174, EC 2.3.1.168). Catalysed by 2-oxoisovalerate dehydrogenase E2 component (dihydrolipoyl transacylase): WT74_14600, WT74_18535.
(R)-3-(4-Hydroxyphenyl)lactate <=> 3-(4-Hydroxyphenyl)pyruvate. (R)-3-(4-Hydroxyphenyl)lactate + NAD+ <=> 3-(4-Hydroxyphenyl)pyruvate + NADH + H+ (R03337, EC 1.1.1.237). Catalysed by hydroxycarboxylate dehydrogenase B: WT74_29735.
(R)-3-(4-Hydroxyphenyl)lactate <=> 3-(4-Hydroxyphenyl)pyruvate. (R)-3-(4-Hydroxyphenyl)lactate + NADP+ <=> 3-(4-Hydroxyphenyl)pyruvate + NADPH + H+ (R03339, EC 1.1.1.237). Catalysed by hydroxycarboxylate dehydrogenase B: WT74_29735.
5-Phosphoribosylamine <=> 5'-Phosphoribosylglycinamide. ATP + 5-Phosphoribosylamine + Glycine <=> ADP + Orthophosphate + 5'-Phosphoribosylglycinamide (R04144, EC 6.3.4.13). Catalysed by phosphoribosylamine---glycine ligase: WT74_12135.
5'-Phosphoribosylglycinamide <=> 5'-Phosphoribosyl-N-formylglycinamide. 10-Formyltetrahydrofolate + 5'-Phosphoribosylglycinamide <=> Tetrahydrofolate + 5'-Phosphoribosyl-N-formylglycinamide (R04325, EC 2.1.2.2). Catalysed by phosphoribosylglycinamide formyltransferase 1: WT74_13400.
5'-Phosphoribosyl-N-formylglycinamide <=> 2-(Formamido)-N1-(5'-phosphoribosyl)acetamidine. ATP + 5'-Phosphoribosyl-N-formylglycinamide + L-Glutamine + H2O <=> ADP + Orthophosphate + 2-(Formamido)-N1-(5'-phosphoribosyl)acetamidine + L-Glutamate (R04463, EC 6.3.5.3). Catalysed by phosphoribosylformylglycinamidine synthase: WT74_10000.
2-(Formamido)-N1-(5'-phosphoribosyl)acetamidine <=> Aminoimidazole ribotide. ATP + 2-(Formamido)-N1-(5'-phosphoribosyl)acetamidine <=> ADP + Orthophosphate + Aminoimidazole ribotide (R04208, EC 6.3.3.1). Catalysed by phosphoribosylformylglycinamidine cyclo-ligase: WT74_03710.
Aminoimidazole ribotide <=> 5-Carboxyamino-1-(5-phospho-D-ribosyl)imidazole. ATP + Aminoimidazole ribotide + HCO3- <=> ADP + Orthophosphate + 5-Carboxyamino-1-(5-phospho-D-ribosyl)imidazole (R07404, EC 6.3.4.18). Catalysed by 5-(carboxyamino)imidazole ribonucleotide synthase: WT74_13930.
5-Carboxyamino-1-(5-phospho-D-ribosyl)imidazole <=> 1-(5-Phospho-D-ribosyl)-5-amino-4-imidazolecarboxylate (R07405, EC 5.4.99.18). Catalysed by 5-(carboxyamino)imidazole ribonucleotide mutase: WT74_13935.
1-(5-Phospho-D-ribosyl)-5-amino-4-imidazolecarboxylate <=> 1-(5'-Phosphoribosyl)-5-amino-4-(N-succinocarboxamide)-imidazole. ATP + 1-(5-Phospho-D-ribosyl)-5-amino-4-imidazolecarboxylate + L-Aspartate <=> ADP + Orthophosphate + 1-(5'-Phosphoribosyl)-5-amino-4-(N-succinocarboxamide)-imidazole (R04591, EC 6.3.2.6). Catalysed by phosphoribosylaminoimidazole-succinocarboxamide synthase: WT74_13940.
1-(5'-Phosphoribosyl)-5-amino-4-(N-succinocarboxamide)-imidazole <=> 1-(5'-Phosphoribosyl)-5-amino-4-imidazolecarboxamide. 1-(5'-Phosphoribosyl)-5-amino-4-(N-succinocarboxamide)-imidazole <=> Fumarate + 1-(5'-Phosphoribosyl)-5-amino-4-imidazolecarboxamide (R04559, EC 4.3.2.2). Catalysed by adenylosuccinate lyase: WT74_03275.
1-(5'-Phosphoribosyl)-5-amino-4-imidazolecarboxamide <=> 1-(5'-Phosphoribosyl)-5-formamido-4-imidazolecarboxamide. 10-Formyltetrahydrofolate + 1-(5'-Phosphoribosyl)-5-amino-4-imidazolecarboxamide <=> Tetrahydrofolate + 1-(5'-Phosphoribosyl)-5-formamido-4-imidazolecarboxamide (R04560, EC 2.1.2.3). Catalysed by phosphoribosylaminoimidazolecarboxamide formyltransferase / IMP cyclohydrolase: purH.
5'-Phosphoribosylglycinamide <=> 5'-Phosphoribosyl-N-formylglycinamide. Formate + ATP + 5'-Phosphoribosylglycinamide <=> ADP + Orthophosphate + 5'-Phosphoribosyl-N-formylglycinamide (R06974, EC 6.3.1.21). Catalysed by phosphoribosylglycinamide formyltransferase 2: WT74_12260.
(2S,3S)-3-Hydroxy-2-methylbutanoyl-CoA <=> 2-Methylbut-2-enoyl-CoA. (2S,3S)-3-Hydroxy-2-methylbutanoyl-CoA <=> 2-Methylbut-2-enoyl-CoA + H2O (R04204, EC 4.2.1.17). Catalysed by enoyl-CoA hydratase: WT74_02645.
2-Octaprenyl-6-methoxy-1,4-benzoquinone <=> 2-Octaprenyl-3-methyl-6-methoxy-1,4-benzoquinone. 2-Octaprenyl-6-methoxy-1,4-benzoquinone + S-Adenosyl-L-methionine <=> 2-Octaprenyl-3-methyl-6-methoxy-1,4-benzoquinone + S-Adenosyl-L-homocysteine (R04990). Catalysed by demethylmenaquinone methyltransferase / 2-methoxy-6-polyprenyl-1,4-benzoquinol methylase: WT74_14475.
2-Octaprenyl-3-methyl-5-hydroxy-6-methoxy-1,4-benzoquinone <=> Ubiquinone-8. 2-Octaprenyl-3-methyl-5-hydroxy-6-methoxy-1,4-benzoquinone + S-Adenosyl-L-methionine <=> Ubiquinone-8 + S-Adenosyl-L-homocysteine (R05614, EC 2.1.1.64). Catalysed by 2-polyprenyl-6-hydroxyphenyl methylase / 3-demethylubiquinone-9 3-methyltransferase: WT74_05180.
Diplopterol <=> Squalene. Squalene + H2O <=> Diplopterol (R07323, EC 4.2.1.129). Catalysed by squalene-hopene/tetraprenyl-beta-curcumene cyclase: WT74_28725, WT74_32860.
meso-2,3-Butanediol <=> (S)-Acetoin. meso-2,3-Butanediol + NAD+ <=> (S)-Acetoin + NADH + H+ (R10504, EC 1.1.1.-). Catalysed by (R,R)-butanediol dehydrogenase / meso-butanediol dehydrogenase / diacetyl reductase: WT74_27610.
UDP-glucose <=> D-Glucose 1-phosphate. UTP + D-Glucose 1-phosphate <=> Diphosphate + UDP-glucose (R00289, EC 2.7.7.9). Catalysed by UTP--glucose-1-phosphate uridylyltransferase: WT74_07265, WT74_24315.
D-Fructose <=> D-Fructose 6-phosphate. ATP + D-Fructose <=> ADP + D-Fructose 6-phosphate (R00760, EC 2.7.1.4). Catalysed by fructokinase: WT74_07790, WT74_15695.
UDP-glucose <=> alpha,alpha'-Trehalose 6-phosphate. UDP-glucose + alpha-D-Glucose 6-phosphate <=> UDP + alpha,alpha'-Trehalose 6-phosphate (R02737, EC 2.4.1.15). Catalysed by trehalose 6-phosphate synthase: WT74_05815, WT74_12785, WT74_26490.
alpha,alpha'-Trehalose 6-phosphate <=> alpha,alpha-Trehalose. alpha,alpha'-Trehalose 6-phosphate + H2O <=> alpha,alpha-Trehalose + Orthophosphate (R02778, EC 3.1.3.12). Catalysed by trehalose 6-phosphate phosphatase: WT74_05810.
(S)-3-Methyl-2-oxopentanoic acid + Enzyme N6-(lipoyl)lysine <=> [Dihydrolipoyllysine-residue (2-methylpropanoyl)transferase] S-(2-methylbutanoyl)dihydrolipoyllysine + CO2 (R04225, EC 1.2.4.4). Catalysed by 2-oxoisovalerate dehydrogenase E1 component subunit alpha: WT74_14610, WT74_18525; 2-oxoisovalerate dehydrogenase E1 component subunit beta: WT74_14605, WT74_18530.
Prephytoene diphosphate <=> all-trans-Phytoene + Diphosphate (R07270, EC 2.5.1.32). Catalysed by 15-cis-phytoene synthase: WT74_10140.
Enzyme N6-(dihydrolipoyl)lysine + NAD+ <=> Enzyme N6-(lipoyl)lysine + NADH + H+ (R07618, EC 1.8.1.4). Catalysed by dihydrolipoyl dehydrogenase: WT74_07630, WT74_11155, WT74_18540.

[Other genes on the map]
WT74_05630: phosphate acyltransferase [K03621; EC 2.3.1.274]
WT74_13805: sorbitol dehydrogenase [K08261; EC 1.1.99.21, 1.1.99.22]
WT74_08480: ornithine monooxygenase [K10531; EC 1.14.13.195, 1.14.13.196]
WT74_28465: pyoverdine biosynthesis protein PvcB [K22874; EC 1.14.20.9, 1.14.20.10]
WT74_18885: hypothetical protein [K22952; EC 4.1.99.24]
WT74_28470: pyoverdine biosynthesis protein PvcA [K22952; EC 4.1.99.24]

[Modules complete in this genome]
Valine/isoleucine biosynthesis, pyruvate => valine / 2-oxobutanoate => isoleucine (M00019)
Cysteine biosynthesis, serine => cysteine (M00021)
Shikimate pathway, phosphoenolpyruvate + erythrose-4P => chorismate (M00022)
Tryptophan biosynthesis, chorismate => tryptophan (M00023)
Phenylalanine biosynthesis, chorismate => phenylpyruvate => phenylalanine (M00024)
Histidine biosynthesis, PRPP => histidine (M00026)
Glyoxylate cycle (M00012)
Ubiquinone biosynthesis, prokaryotes, chorismate (+ polyprenyl-PP) => ubiquinol (M00117)
Pantothenate biosynthesis, valine/L-aspartate => pantothenate (M00119)
Threonine biosynthesis, aspartate => homoserine => threonine (M00018)
Heme biosynthesis, plants and bacteria, glutamate => heme (M00121)
Leucine biosynthesis, 2-oxoisovalerate => 2-oxoisocaproate (M00432)
dTDP-L-Rha biosynthesis, Glc-1P => dTDP-L-Rha (M00793)

[Related pathways]
Glycolysis / Gluconeogenesis; Citrate cycle (TCA cycle); Pentose phosphate pathway; Ascorbate and aldarate metabolism; Steroid biosynthesis; Ubiquinone and other terpenoid-quinone biosynthesis; Arginine biosynthesis; Purine metabolism; Alanine, aspartate and glutamate metabolism; Glycine, serine and threonine metabolism; Monobactam biosynthesis; Cysteine and methionine metabolism; Valine, leucine and isoleucine degradation; Valine, leucine and isoleucine biosynthesis; Lysine biosynthesis; Penicillin and cephalosporin biosynthesis; Carbapenem biosynthesis; Histidine metabolism; Tryptophan metabolism; Phenylalanine, tyrosine and tryptophan biosynthesis; Novobiocin biosynthesis; Phenazine biosynthesis; Phosphonate and phosphinate metabolism; Cyanoamino acid metabolism; Starch and sucrose metabolism; Streptomycin biosynthesis; Polyketide sugar unit biosynthesis; Acarbose and validamycin biosynthesis; Glycerophospholipid metabolism; alpha-Linolenic acid metabolism; Glyoxylate and dicarboxylate metabolism; Butanoate metabolism; Riboflavin metabolism; Pantothenate and CoA biosynthesis; Porphyrin metabolism; Terpenoid backbone biosynthesis; Carotenoid biosynthesis; Sesquiterpenoid and triterpenoid biosynthesis; Biosynthesis of various alkaloids; Biosynthesis of various other secondary metabolites; Biosynthesis of various antibiotics; Biosynthesis of various plant secondary metabolites; Biosynthesis of siderophore group nonribosomal peptides
